One subsystem of 272634.6 (emmamglass/PATHGENN), a genome-scale metabolic model of Mycoplasmoides pneumoniae M129: 3 reactions and 2 genes.
The model file names no subsystems; reactions are grouped by the subsystem or pathway that their identifiers have in BiGG, VMH, KEGG or MetaCyc, so a group may be only a fragment of its pathway.
Identifiers like hol:HORIV_58920 are KEGG genes, often of other species, which seem to stand in for this genome's matching genes.

1. D-xylose xylohydrolase, EC 3.2.1.37
   H2O -> beta-D-Xylose  (cytosol)
   Genes: hol:HORIV_58920

2. Protein-N(pai)-phosphohistidine:sugar N(pai)-phosphotransferase, EC 2.7.1.69
   Maltose + Protein N-pros-phosphohistidine <-> maltose-6-phosphate + Protein histidine  (cytosol)
   Genes: sply:Q5A_010075

3. 1,4-Alpha-D-Glucan:1,4-Alpha-D-Glucan 6-Alpha-D-(1,4-Alpha-D-Glucano)-Transferase, EC 2.4.1.18
   Amylose <-> Starch  (cytosol)

Genes: hol:HORIV_58920, sply:Q5A_010075

Subsystem: Starch and sucrose metabolism